Cardiolipin Biosynthesis CL(i-12:0/i-12:0/i-18:0/25:0) (SMP0376512)

Organism: Homo sapiens
Category: Metabolite Pathway / Metabolic

Description:
Cardiolipin (CL) is an important component of the inner mitochondrial membrane where it constitutes about 20% of the total lipid composition. It is essential for the optimal function of numerous enzymes that are involved in mitochondrial energy metabolism (Wikipedia). Cardiolipin biosynthesis occurs mainly in the mitochondria, but there also exists an alternative synthesis route for CDP-diacylglycerol that takes place in the endoplasmic reticulum. This second route may supplement this pathway. All membrane-localized enzymes are coloured dark green in the image. First, dihydroxyacetone phosphate (or glycerone phosphate) from glycolysis is used by the cytosolic enzyme glycerol-3-phosphate dehydrogenase [NAD(+)] to synthesize sn-glycerol 3-phosphate. Second, the mitochondrial outer membrane enzyme glycerol-3-phosphate acyltransferase esterifies an acyl-group to the sn-1 position of sn-glycerol 3-phosphate to form 1-acyl-sn-glycerol 3-phosphate (lysophosphatidic acid or LPA). Third, the enzyme 1-acyl-sn-glycerol-3-phosphate acyltransferase converts LPA into phosphatidic acid (PA or 1,2-diacyl-sn-glycerol 3-phosphate) by esterifying an acyl-group to the sn-2 position of the glycerol backbone. PA is then transferred to the inner mitochondrial membrane to continue cardiolipin synthesis. Fourth, magnesium-dependent phosphatidate cytidylyltransferase catalyzes the conversion of PA into CDP-diacylglycerol. Fifth, CDP-diacylglycerol--glycerol-3-phosphate 3-phosphatidyltransferase synthesizes phosphatidylglycerophosphate (PGP). Sixth, phosphatidylglycerophosphatase and protein-tyrosine phosphatase dephosphorylates PGP to form phosphatidylglycerol (PG). Last, cardiolipin synthase catalyzes the synthesis of cardiolipin by transferring a phosphatidyl group from a second CDP-diacylglycerol to PG. It requires a divalent metal cation cofactor.

Reactions among these elements:
1. Dihydroxyacetone phosphate + NADH => Glycerol 3-phosphate + NAD; catalysed by Glycerol-3-phosphate dehydrogenase [NAD(+)], cytoplasmic (GPD1)
2. Isododecanoyl-CoA + Glycerol 3-phosphate => Coenzyme A + LysoPA(i-12:0/0:0); catalysed by Glycerol-3-phosphate acyltransferase (GPAM)
3. LysoPA(i-12:0/0:0) + Isododecanoyl-CoA => PA(i-12:0/i-12:0) + Coenzyme A; catalysed by 1-Acyl-sn-glycerol-3-phosphate acyltransferase epsilon (AGPAT5)
4. Cytidine triphosphate + PA(i-12:0/i-12:0) => Pyrophosphate + CDP-DG(i-12:0/i-12:0); catalysed by Phosphatidate cytidylyltransferase 2 (CDS2)
5. CDP-DG(i-12:0/i-12:0) + Glycerol 3-phosphate => PGP(i-12:0/i-12:0) + Cytidine monophosphate; catalysed by CDP-diacylglycerol--glycerol-3-phosphate 3-phosphatidyltransferase, mitochondrial (PGS1)

Proteins:
Glycerol-3-phosphate dehydrogenase [NAD(+)], cytoplasmic (GPD1, P21695); 1-Acyl-sn-glycerol-3-phosphate acyltransferase epsilon (AGPAT5, Q9NUQ2); Phosphatidate cytidylyltransferase 2 (CDS2, O95674); CDP-diacylglycerol--glycerol-3-phosphate 3-phosphatidyltransferase, mitochondrial (PGS1, Q32NB8); Phosphatidylglycerophosphatase and protein-tyrosine phosphatase 1 (PTPMT1, Q8WUK0); Cardiolipin synthase (CRLS1, Q9UJA2); Glycerol-3-phosphate acyltransferase

Genes in the diagram:
GPAM

Metabolites:
CDP-DG(i-12:0/i-12:0); Coenzyme A; Cytidine monophosphate; Cytidine triphosphate; Dihydroxyacetone phosphate; Glycerol 3-phosphate; Hydrogen Ion; Isododecanoyl-CoA; LysoPA(i-12:0/0:0); NAD; NADH; PA(i-12:0/i-12:0); PG(16:0/16:0); PGP(i-12:0/i-12:0); Phosphate; Pyrophosphate; Water

References:
PMID 16678169, PMID 21173190, PMID 22409430, PMID 16460752, PMID 24549054, PMID 7772607, PMID 14702039, PMID 17974005